A KEGG organism pathway
Organism: Pantoea sp. MT58 (Prokaryotes > Bacteria > Enterobacteria > Pantoea)
Derived from the reference map by orthology, which does not show that the pathway is active here.
Only part of this genome's gene assignments is listed here.

Reactions
L-Tyrosine <=> 3-(4-Hydroxyphenyl)pyruvate. L-Tyrosine + 2-Oxoglutarate <=> 3-(4-Hydroxyphenyl)pyruvate + L-Glutamate (R00734, EC 2.6.1.57, 2.6.1.9). Catalysed by histidinol-phosphate aminotransferase: hisC (IAI47_07085); aromatic-amino-acid transaminase: IAI47_17835.
Prephenate => 3-(4-Hydroxyphenyl)pyruvate. Prephenate + NAD+ <=> 3-(4-Hydroxyphenyl)pyruvate + CO2 + NADH + H+ (R01728, EC 1.3.1.12). Catalysed by chorismate mutase / prephenate dehydrogenase: tyrA (IAI47_04405).

Name of this pathway: Novobiocin biosynthesis - Pantoea sp. MT58
KEGG pathway pamt00401
Class: Metabolism > Biosynthesis of other secondary metabolites
